Pathway: Oxidative phosphorylation - Halomonas sp. FeN2
KEGG pathway hafn00190
Organism: Halomonas sp. FeN2 (Prokaryotes > Bacteria > other Gammaproteobacteria > Halomonas)
Projected from a reference pathway through KEGG orthologs, so not all of it need apply to this organism.
Only part of this genome's gene assignments is listed here.
Class: Metabolism > Energy metabolism

## Reactions
* Succinate + Quinone => Fumarate + Hydroquinone. Quinone + Succinate <=> Hydroquinone + Fumarate (R02164, EC 1.3.5.1). Catalysed by succinate dehydrogenase flavoprotein subunit: KF947_18000; succinate dehydrogenase iron-sulfur subunit: KF947_18005; succinate dehydrogenase cytochrome b subunit: sdhC (KF947_17990); succinate dehydrogenase membrane anchor subunit: sdhD (KF947_17995); succinate dehydrogenase flavoprotein subunit: frdA (KF947_08160); succinate dehydrogenase iron-sulfur subunit: KF947_08155; succinate dehydrogenase subunit C: KF947_08150.
* Ubiquinone + NADH + H+ => Ubiquinol + NAD+. Ubiquinone + NADH + H+ + 4 H+ <=> Ubiquinol + NAD+ + 4 H+ (R11945, EC 7.1.1.2). Catalysed by NADH-quinone oxidoreductase subunit A: KF947_13700; NADH-quinone oxidoreductase subunit H: KF947_13710; NADH-quinone oxidoreductase subunit J: KF947_13715; NADH-quinone oxidoreductase subunit L: KF947_13725; NADH-quinone oxidoreductase subunit M: KF947_13730; NADH-quinone oxidoreductase subunit N: KF947_13735; NAD(P)H-quinone oxidoreductase subunit 4L: nuoK (KF947_13720).

## Other genes on the map
* ccoN (KF947_06245): (GenBank) cytochrome-c oxidase, cbb3-type subunit I [K00404; EC 7.1.1.9]
* ccoO (KF947_06250): cytochrome c oxidase cbb3-type subunit II [K00405]
* ccoP (KF947_06260): cytochrome c oxidase cbb3-type subunit III [K00406]
* petA (KF947_20005): (GenBank) ubiquinol-cytochrome c reductase iron-sulfur subunit [K00411; EC 7.1.1.8]
* cydX (KF947_06825): (GenBank) cytochrome bd-I oxidase subunit CydX [K00424; EC 7.1.1.7]
* KF947_06835: cytochrome ubiquinol oxidase subunit I [K00425; EC 7.1.1.7]
* KF947_21985: cytochrome ubiquinol oxidase subunit I [K00425; EC 7.1.1.7]
* cydB (KF947_06830): (GenBank) cytochrome d ubiquinol oxidase subunit II [K00426; EC 7.1.1.7]
* cydB (KF947_21990): (GenBank) cytochrome d ubiquinol oxidase subunit II [K00426; EC 7.1.1.7]
* ppk1 (KF947_06590): (GenBank) polyphosphate kinase 1 [K00937; EC 2.7.4.1]
* KF947_02435: inorganic diphosphatase [K01507; EC 3.6.1.1]
* ppa (KF947_21465): (GenBank) inorganic diphosphatase [K01507; EC 3.6.1.1]
* atpB (KF947_11435): F-type H+-transporting ATPase subunit a [K02108]
* atpE (KF947_11430): F-type H+-transporting ATPase subunit c [K02110]
* atpA (KF947_11415): (GenBank) F0F1 ATP synthase subunit alpha [K02111; EC 7.1.2.2, 7.2.2.1]
* atpD (KF947_11405): (GenBank) F0F1 ATP synthase subunit beta [K02112; EC 7.1.2.2, 7.2.2.1]
* atpG (KF947_11410): F-type H+-transporting ATPase subunit gamma [K02115]
* KF947_00110: heme o synthase [K02257; EC 2.5.1.141]
* cyoE (KF947_17110): (GenBank) heme o synthase [K02257; EC 2.5.1.141]
* KF947_00105: COX15/CtaA family protein [K02259; EC 1.17.99.9]
* ctaD (KF947_00075): (GenBank) cytochrome c oxidase subunit I [K02274; EC 7.1.1.9]
* coxB (KF947_00070): (GenBank) cytochrome c oxidase subunit II [K02275; EC 7.1.1.9]
* coxB (KF947_02660): (GenBank) cytochrome c oxidase subunit II [K02275; EC 7.1.1.9]
* KF947_00085: cytochrome c oxidase subunit 3 [K02276; EC 7.1.1.9]
* cyoA (KF947_17090): (GenBank) ubiquinol oxidase subunit II [K02297; EC 7.1.1.3]
* cyoB (KF947_17095): (GenBank) cytochrome o ubiquinol oxidase subunit I [K02298; EC 7.1.1.3]
* cyoC (KF947_17100): cytochrome o ubiquinol oxidase subunit III [K02299]
* cyoD (KF947_17105): cytochrome o ubiquinol oxidase subunit IV [K02300]
* KF947_03380: NAD(P)/FAD-dependent oxidoreductase [K03885; EC 1.6.5.9]
* ctaD (KF947_02655): (GenBank) cytochrome c oxidase subunit I [K15408; EC 7.1.1.9]

## Modules complete in this genome
* Cytochrome c oxidase, cbb3-type (M00156)
* Cytochrome bd ubiquinol oxidase (M00153)
* Succinate dehydrogenase, prokaryotes (M00149)
* Cytochrome bc1 complex respiratory unit (M00151)
* Cytochrome c oxidase, prokaryotes (M00155)
* Cytochrome o ubiquinol oxidase (M00417)
* F-type ATPase, prokaryotes and chloroplasts (M00157)
